Gut microbiome atlas model msp_0814: Pyruvate metabolism
Organism: Lachnoclostridium sp. An138 (metagenomic species pangenome msp_0814)
6 reactions.
The model file names no subsystems; reactions are grouped by the subsystem or pathway that their identifiers have in BiGG, VMH, KEGG or MetaCyc, so a group may be only a fragment of its pathway.

reaction | equation | compartment | EC | gene rule | PMID
ATP:pyruvate,orthophosphate phosphotransferase | PPi + AMP + Phosphoenolpyruvate → ATP + Phosphate + Pyruvate + H+ | cytosol | 2.7.9.1 | - | -
(S)-Malate:NADP+ oxidoreductase(oxaloacetate-decarboxylating) | NAD + L-Malate ⇌ NADH + CO2 + Pyruvate | cytosol | 1.1.1.38, 1.1.1.39, 1.1.1.40, 4.1.1.3 | - | -
(S)-Malate:NADP+ oxidoreductase(oxaloacetate-decarboxylating) | NADP + L-Malate ⇌ NADPH + CO2 + Pyruvate | cytosol | 1.1.1.38, 1.1.1.39, 1.1.1.40, 4.1.1.3 | - | -
(R)-Lactate:NAD+ oxidoreductase | NADH + Pyruvate + H+ → NAD + D-Lactate | cytosol | 1.1.1.28 | - | -
Oxaloacetate carboxy-lyase | Oxaloacetate + H+ → CO2 + Pyruvate | cytosol | 4.1.1.3 | - | -
NTP:pyruvate O2-phosphotransferase | Phosphoenolpyruvate + NDP → Pyruvate + NTP | cytosol | 2.7.1.40 | - | -